Pathway: Cobalamin transport and metabolism - Pseudonocardia sp. HH130630-07
KEGG pathway phh04980
Organism: Pseudonocardia sp. HH130630-07 (Prokaryotes > Bacteria > Actinomycetota > Pseudonocardia)
The steps and any description are KEGG's general ones. This genome's genes are matched to them by orthology.
Only part of this genome's gene assignments is listed here.
Class: Organismal Systems > Digestive system

[Interactions and regulation (reference wiring, genes placed by orthology)]
- AFB00_04700 [MMAB] activates Cob(II)alamin by binding.
- Cobamide coenzyme activates AFB00_26555 [MUT]/AFB00_26560 [MUT].

[Genes]
- metH (AFB00_26235): methionine synthase [K00548; EC 2.1.1.13]
- AFB00_04700: cob(I)yrinic acid a c-diamide adenosyltransferase [K00798; EC 2.5.1.17]
- AFB00_26555: methylmalonyl-CoA mutase [K01847; EC 5.4.99.2]
- AFB00_26560: methylmalonyl-CoA mutase [K01847; EC 5.4.99.2]
